One subsystem of Path2Models BMID000000140647, a genome-scale metabolic model of Borrelia hermsii (strain DAH): 5 reactions and 6 genes.
The model assigns no subsystems; reactions are grouped by the KEGG pathway of their KEGG reaction, so a group may be only a fragment of its pathway. Arrows are two-way because the pipeline did not curate directions.

1. 6-phospho-D-gluconate:NADP+ 2-oxidoreductase (decarboxylating), EC 1.1.1.-, 1.1.1.44
   CO(2) + D-ribulose 5-phosphate(2-) + NADPH ⇌ 6-phosphonatooxy-D-gluconate + NADP(+)  (intracellular)
   Genes: BH0561 or MetaCyc_GJES_560_MONOMER

2. D-glucose-6-phosphate:NADP+ 1-oxidoreductase, EC 1.1.1.49
   H(+) + 6-O-phosphono-D-glucono-1,5-lactone + NADPH ⇌ NADP(+) + beta-D-glucose 6-phosphate(2-)  (intracellular)
   Genes: BH0636 or MetaCyc_GJES_638_MONOMER

3. glutathione:hydrogen-peroxide oxidoreductase, EC 1.11.1.9
   hydrogen peroxide + 2 glutathione ⇌ glutathione disulfide(2-) + 2 H2O  (intracellular)
   Genes: BH0519A

4. L-cysteinylglycine dipeptidase, EC 3.4.11.1, 3.4.11.2, 3.4.11.23, 3.4.13.-, 3.4.13.18, 3.4.13.3
   H2O + L-cysteinylglycine ⇌ glycine + L-cysteine zwitterion  (intracellular)
   Genes: BH0608

5. R04951, EC 3.4.11.1, 3.4.11.2, 3.4.11.23, 3.4.13.-
   H2O + R-S-Cysteinylglycine ⇌ S-alkyl-L-cysteine + glycine  (intracellular)
   Genes: BH0608

Genes: BH0561, MetaCyc_GJES_560_MONOMER, BH0636, MetaCyc_GJES_638_MONOMER, BH0519A, BH0608

Subsystem: Glutathione metabolism